Cardiolipin Biosynthesis CL(18:1(9Z)/20:5(5Z,8Z,11Z,14Z,17Z)/16:1(9Z)/16:0) (SMP0293183, PW298808)

Organism: Mus musculus
Category: Metabolite Pathway / Metabolic
Propagated by homology from PW217437

Summary:
Cardiolipin (CL) is an important component of the inner mitochondrial membrane where it constitutes about 20% of the total lipid composition. It is essential for the optimal function of numerous enzymes that are involved in mitochondrial energy metabolism (Wikipedia). Cardiolipin biosynthesis occurs mainly in the mitochondria, but there also exists an alternative synthesis route for CDP-diacylglycerol that takes place in the endoplasmic reticulum. This second route may supplement this pathway. All membrane-localized enzymes are coloured dark green in the image. First, dihydroxyacetone phosphate (or glycerone phosphate) from glycolysis is used by the cytosolic enzyme glycerol-3-phosphate dehydrogenase [NAD(+)] to synthesize sn-glycerol 3-phosphate. Second, the mitochondrial outer membrane enzyme glycerol-3-phosphate acyltransferase esterifies an acyl-group to the sn-1 position of sn-glycerol 3-phosphate to form 1-acyl-sn-glycerol 3-phosphate (lysophosphatidic acid or LPA). Third, the enzyme 1-acyl-sn-glycerol-3-phosphate acyltransferase converts LPA into phosphatidic acid (PA or 1,2-diacyl-sn-glycerol 3-phosphate) by esterifying an acyl-group to the sn-2 position of the glycerol backbone. PA is then transferred to the inner mitochondrial membrane to continue cardiolipin synthesis. Fourth, magnesium-dependent phosphatidate cytidylyltransferase catalyzes the conversion of PA into CDP-diacylglycerol. Fifth, CDP-diacylglycerol--glycerol-3-phosphate 3-phosphatidyltransferase synthesizes phosphatidylglycerophosphate (PGP). Sixth, phosphatidylglycerophosphatase and protein-tyrosine phosphatase dephosphorylates PGP to form phosphatidylglycerol (PG). Last, cardiolipin synthase catalyzes the synthesis of cardiolipin by transferring a phosphatidyl group from a second CDP-diacylglycerol to PG. It requires a divalent metal cation cofactor.

Reactions among these elements:
1. Dihydroxyacetone phosphate + NADH => Glycerol 3-phosphate + NAD; catalyst: Glycerol-3-phosphate dehydrogenase [NAD(+)], cytoplasmic (Gpd1)
2. CDP-DG(18:1(9Z)/20:5(5Z,8Z,11Z,14Z,17Z)) + Glycerol 3-phosphate => PGP(18:1(9Z)/20:5(5Z,8Z,11Z,14Z,17Z)) + Cytidine monophosphate; catalyst: CDP-diacylglycerol--glycerol-3-phosphate 3-phosphatidyltransferase, mitochondrial
3. Oleoyl-CoA + Glycerol 3-phosphate => Coenzyme A + LysoPA(18:1(9Z)/0:0); catalyst: Glycerol-3-phosphate acyltransferase (Gpam), glycerol-3-phosphate acyltransferase
4. LysoPA(18:1(9Z)/0:0) + Eicosapentaenoyl-CoA => Coenzyme A + PA(18:1(9Z)/20:5(5Z,8Z,11Z,14Z,17Z)); catalyst: 1-Acyl-sn-glycerol-3-phosphate acyltransferase epsilon

Proteins:
Glycerol-3-phosphate dehydrogenase [NAD(+)], cytoplasmic (Gpd1, P13707); Glycerol-3-phosphate dehydrogenase [NAD(+)], cytoplasmic (Gpd1, Q5DTS5); 1-Acyl-sn-glycerol-3-phosphate acyltransferase epsilon (Agpat5, Q9D1E8); 1-acyl-sn-glycerol-3-phosphate acyltransferase epsilon (Agpat5, Q8CGN6); Phosphatidate cytidylyltransferase 2 (Cds2, Q99L43); Phosphatidate cytidylyltransferase 2 (Cds2, Q6NSU1); CDP-diacylglycerol--glycerol-3-phosphate 3-phosphatidyltransferase, mitochondrial (Pgs1, Q8BHF7); CDP-diacylglycerol--glycerol-3-phosphate 3-phosphatidyltransferase, mitochondrial (Pgs1, Q8R4R7); Phosphatidylglycerophosphatase and protein-tyrosine phosphatase 1 (Ptpmt1, Q66GT5); Phosphatidylglycerophosphatase and protein-tyrosine phosphatase 1 (Ptpmt1, Q9D622); Glycerol-3-phosphate acyltransferase; Cardiolipin synthase

Genes in the diagram:
Gpam, Crls1

Metabolites:
CDP-DG(16:1(9Z)/16:0); CDP-DG(18:1(9Z)/20:5(5Z,8Z,11Z,14Z,17Z)); Coenzyme A; Cytidine monophosphate; Cytidine triphosphate; Dihydroxyacetone phosphate; Eicosapentaenoyl-CoA; Glycerol 3-phosphate; Hydrogen Ion; LysoPA(18:1(9Z)/0:0); NAD; NADH; Oleoyl-CoA; PA(18:1(9Z)/20:5(5Z,8Z,11Z,14Z,17Z)); PG(16:0/16:0); PGP(18:1(9Z)/20:5(5Z,8Z,11Z,14Z,17Z)); Phosphate; Pyrophosphate; Water

References:
PMID 3027100, PMID 3755721, PMID 3015943, PMID 1721057, PMID 16682971, PMID 16141072